Pathway: Biosynthesis of secondary metabolites - Butyrivibrio proteoclasticus (part 1 of 2)
KEGG pathway bpb01110
Organism: Butyrivibrio proteoclasticus (Prokaryotes > Bacteria > Clostridia > Butyrivibrio)
Genes are placed on KEGG's reference pathway by orthology. The organism may not use every step.
Class: Pathway map

## Valine/isoleucine biosynthesis, pyruvate => valine / 2-oxobutanoate => isoleucine (module M00019, complete in this genome)
1) Pyruvate <=> (S)-2-Acetolactate. (S)-2-Acetolactate + CO2 <=> 2 Pyruvate (R00226, EC 2.2.1.6). Catalysed by acetolactate synthase I/II/III large subunit: ilvB1 (bpr_I1167), ilvB2 (bpr_I1339), bpr_I2509; acetolactate synthase I/III small subunit: ilvH1 (bpr_I1168), ilvH2 (bpr_I1658).
2) (S)-2-Acetolactate <=> 3-Hydroxy-3-methyl-2-oxobutanoic acid (R05071, EC 1.1.1.86). Catalysed by ketol-acid reductoisomerase: ilvC (bpr_I1657).
3) 3-Hydroxy-3-methyl-2-oxobutanoic acid <=> (R)-2,3-Dihydroxy-3-methylbutanoate. (R)-2,3-Dihydroxy-3-methylbutanoate + NADP+ <=> 3-Hydroxy-3-methyl-2-oxobutanoic acid + NADPH + H+ (R04440, EC 1.1.1.86). Catalysed by ketol-acid reductoisomerase: ilvC.
  Alternative to steps 2-3: (S)-2-Acetolactate => (R)-2,3-Dihydroxy-3-methylbutanoate. (R)-2,3-Dihydroxy-3-methylbutanoate + NADP+ <=> (S)-2-Acetolactate + NADPH + H+ (R04439, EC 1.1.1.86). Catalysed by ketol-acid reductoisomerase: ilvC.
4) (R)-2,3-Dihydroxy-3-methylbutanoate <=> 3-Methyl-2-oxobutanoic acid. (R)-2,3-Dihydroxy-3-methylbutanoate <=> 3-Methyl-2-oxobutanoic acid + H2O (R04441, EC 4.2.1.9). Catalysed by dihydroxy-acid dehydratase: ilvD (bpr_I1338).
5) 3-Methyl-2-oxobutanoic acid <=> L-Valine. L-Valine + 2-Oxoglutarate <=> 3-Methyl-2-oxobutanoic acid + L-Glutamate (R01214, EC 2.6.1.42). Catalysed by branched-chain amino acid aminotransferase: ilvE (bpr_I1650).
6) New starting compound: 2-Oxobutanoate <=> (S)-2-Aceto-2-hydroxybutanoate. Pyruvate + 2-Oxobutanoate <=> (S)-2-Aceto-2-hydroxybutanoate + CO2 (R08648, EC 2.2.1.6). Catalysed by acetolactate synthase I/II/III large subunit: ilvB1, ilvB2, bpr_I2509; acetolactate synthase I/III small subunit: ilvH1, ilvH2.
7) (S)-2-Aceto-2-hydroxybutanoate <=> (R)-3-Hydroxy-3-methyl-2-oxopentanoate (R05069, EC 1.1.1.86). Catalysed by ketol-acid reductoisomerase: ilvC.
8) (R)-3-Hydroxy-3-methyl-2-oxopentanoate <=> (R)-2,3-Dihydroxy-3-methylpentanoate. (R)-2,3-Dihydroxy-3-methylpentanoate + NADP+ <=> (R)-3-Hydroxy-3-methyl-2-oxopentanoate + NADPH + H+ (R05068, EC 1.1.1.86). Catalysed by ketol-acid reductoisomerase: ilvC.
9) (R)-2,3-Dihydroxy-3-methylpentanoate <=> (S)-3-Methyl-2-oxopentanoic acid. (R)-2,3-Dihydroxy-3-methylpentanoate <=> (S)-3-Methyl-2-oxopentanoic acid + H2O (R05070, EC 4.2.1.9). Catalysed by dihydroxy-acid dehydratase: ilvD.
10) (S)-3-Methyl-2-oxopentanoic acid <=> L-Isoleucine. L-Isoleucine + 2-Oxoglutarate <=> (S)-3-Methyl-2-oxopentanoic acid + L-Glutamate (R02199, EC 2.6.1.42). Catalysed by branched-chain amino acid aminotransferase: ilvE.

## Histidine biosynthesis, PRPP => histidine (module M00026, complete in this genome)
1) 5-Phospho-alpha-D-ribose 1-diphosphate <=> 1-(5-Phospho-D-ribosyl)-ATP. 1-(5-Phospho-D-ribosyl)-ATP + Diphosphate <=> ATP + 5-Phospho-alpha-D-ribose 1-diphosphate (R01071, EC 2.4.2.17). Catalysed by ATP phosphoribosyltransferase: hisG (bpr_I1450); ATP phosphoribosyltransferase regulatory subunit: hisZ (bpr_I1451).
2) 1-(5-Phospho-D-ribosyl)-ATP <=> Phosphoribosyl-AMP. 1-(5-Phospho-D-ribosyl)-ATP + H2O <=> Phosphoribosyl-AMP + Diphosphate (R04035, EC 3.6.1.31). Catalysed by phosphoribosyl-AMP cyclohydrolase / phosphoribosyl-ATP pyrophosphohydrolase: hisIE (bpr_I1447).
3) Phosphoribosyl-AMP <=> 5-(5-Phospho-D-ribosylaminoformimino)-1-(5-phosphoribosyl)-imidazole-4-carboxamide. Phosphoribosyl-AMP + H2O <=> 5-(5-Phospho-D-ribosylaminoformimino)-1-(5-phosphoribosyl)-imidazole-4-carboxamide (R04037, EC 3.5.4.19). Catalysed by phosphoribosyl-AMP cyclohydrolase / phosphoribosyl-ATP pyrophosphohydrolase: hisIE.
4) 5-(5-Phospho-D-ribosylaminoformimino)-1-(5-phosphoribosyl)-imidazole-4-carboxamide <=> N-(5'-Phospho-D-1'-ribulosylformimino)-5-amino-1-(5''-phospho-D-ribosyl)-4-imidazolecarboxamide (R04640, EC 5.3.1.16). Catalysed by phosphoribosylformimino-5-aminoimidazole carboxamide ribotide isomerase: hisA (bpr_I2452).
5) N-(5'-Phospho-D-1'-ribulosylformimino)-5-amino-1-(5''-phospho-D-ribosyl)-4-imidazolecarboxamide <=> D-erythro-1-(Imidazol-4-yl)glycerol 3-phosphate. N-(5'-Phospho-D-1'-ribulosylformimino)-5-amino-1-(5''-phospho-D-ribosyl)-4-imidazolecarboxamide + L-Glutamine <=> D-erythro-1-(Imidazol-4-yl)glycerol 3-phosphate + 1-(5'-Phosphoribosyl)-5-amino-4-imidazolecarboxamide + L-Glutamate (R04558, EC 4.3.2.10). Catalysed by imidazole glycerol-phosphate synthase subunit HisF: hisF (bpr_I1241); imidazole glycerol-phosphate synthase subunit HisH: hisH (bpr_I1240).
6) D-erythro-1-(Imidazol-4-yl)glycerol 3-phosphate <=> 3-(Imidazol-4-yl)-2-oxopropyl phosphate. D-erythro-1-(Imidazol-4-yl)glycerol 3-phosphate <=> 3-(Imidazol-4-yl)-2-oxopropyl phosphate + H2O (R03457, EC 4.2.1.19). Catalysed by imidazoleglycerol-phosphate dehydratase: hisB (bpr_I1448).
7) 3-(Imidazol-4-yl)-2-oxopropyl phosphate <=> L-Histidinol phosphate. L-Histidinol phosphate + 2-Oxoglutarate <=> 3-(Imidazol-4-yl)-2-oxopropyl phosphate + L-Glutamate (R03243, EC 2.6.1.9). Catalysed by histidinol-phosphate aminotransferase: hisC (bpr_I2391).
8) L-Histidinol phosphate <=> L-Histidinol. L-Histidinol phosphate + H2O <=> L-Histidinol + Orthophosphate (R03013, EC 3.1.3.15). Catalysed by histidinol-phosphatase (PHP family): hisJ (bpr_I2051).
9) L-Histidinol <=> L-Histidinal. L-Histidinol + NAD+ <=> L-Histidinal + NADH + H+ (R03012, EC 1.1.1.23). Catalysed by histidinol dehydrogenase: hisD (bpr_I1449).
10) L-Histidinal <=> L-Histidine. L-Histidinal + H2O + NAD+ <=> L-Histidine + NADH + H+ (R01163, EC 1.1.1.23). Catalysed by histidinol dehydrogenase: hisD.

## Lysine biosynthesis, DAP aminotransferase pathway, aspartate => lysine (module M00527, complete in this genome)
1) L-Aspartate <=> 4-Phospho-L-aspartate. ATP + L-Aspartate <=> ADP + 4-Phospho-L-aspartate (R00480, EC 2.7.2.4). Catalysed by aspartate kinase: bpr_I2440.
2) 4-Phospho-L-aspartate <=> L-Aspartate 4-semialdehyde. L-Aspartate 4-semialdehyde + Orthophosphate + NADP+ <=> 4-Phospho-L-aspartate + NADPH + H+ (R02291, EC 1.2.1.11). Catalysed by aspartate-semialdehyde dehydrogenase: asd (bpr_I1664).
3) L-Aspartate 4-semialdehyde <=> (2S,4S)-4-Hydroxy-2,3,4,5-tetrahydrodipicolinate. L-Aspartate 4-semialdehyde + Pyruvate <=> (2S,4S)-4-Hydroxy-2,3,4,5-tetrahydrodipicolinate + H2O (R10147, EC 4.3.3.7). Catalysed by 4-hydroxy-tetrahydrodipicolinate synthase: dapA (bpr_I2454).
4) (2S,4S)-4-Hydroxy-2,3,4,5-tetrahydrodipicolinate <=> 2,3,4,5-Tetrahydrodipicolinate. 2,3,4,5-Tetrahydrodipicolinate + NAD+ + H2O <=> (2S,4S)-4-Hydroxy-2,3,4,5-tetrahydrodipicolinate + NADH + H+ (R04198, EC 1.17.1.8). Catalysed by 4-hydroxy-tetrahydrodipicolinate reductase: dapB (bpr_I2453). Alternatively: 2,3,4,5-Tetrahydrodipicolinate + NADP+ + H2O <=> (2S,4S)-4-Hydroxy-2,3,4,5-tetrahydrodipicolinate + NADPH + H+ (R04199, EC 1.17.1.8). Catalysed by 4-hydroxy-tetrahydrodipicolinate reductase: dapB.
5) 2,3,4,5-Tetrahydrodipicolinate <=> LL-2,6-Diaminoheptanedioate. LL-2,6-Diaminoheptanedioate + 2-Oxoglutarate <=> 2,3,4,5-Tetrahydrodipicolinate + L-Glutamate + H2O (R07613, EC 2.6.1.83). Catalysed by LL-diaminopimelate aminotransferase: bpr_I2331.
6) LL-2,6-Diaminoheptanedioate <=> meso-2,6-Diaminoheptanedioate (R02735, EC 5.1.1.7). Catalysed by diaminopimelate epimerase: dapF (bpr_I2388).
7) meso-2,6-Diaminoheptanedioate <=> L-Lysine. meso-2,6-Diaminoheptanedioate <=> L-Lysine + CO2 (R00451, EC 4.1.1.20). Catalysed by diaminopimelate decarboxylase: lysA (bpr_I1243).

## Tryptophan biosynthesis, chorismate => tryptophan (module M00023, complete in this genome)
1) Chorismate <=> Anthranilate. Chorismate + Ammonia <=> Anthranilate + Pyruvate + H2O (R00985, EC 4.1.3.27). Catalysed by anthranilate synthase component I: trpE (bpr_I2335); anthranilate synthase component II: trpG (bpr_I2336). Alternatively: Chorismate + L-Glutamine <=> Anthranilate + Pyruvate + L-Glutamate (R00986, EC 4.1.3.27). Catalysed by anthranilate synthase component I: trpE; anthranilate synthase component II: trpG.
2) Anthranilate <=> N-(5-Phospho-D-ribosyl)anthranilate. N-(5-Phospho-D-ribosyl)anthranilate + Diphosphate <=> Anthranilate + 5-Phospho-alpha-D-ribose 1-diphosphate (R01073, EC 2.4.2.18). Catalysed by anthranilate phosphoribosyltransferase: trpD (bpr_I0012).
3) N-(5-Phospho-D-ribosyl)anthranilate <=> 1-(2-Carboxyphenylamino)-1-deoxy-D-ribulose 5-phosphate (R03509, EC 5.3.1.24). Catalysed by phosphoribosylanthranilate isomerase: trpF (bpr_I0010).
4) 1-(2-Carboxyphenylamino)-1-deoxy-D-ribulose 5-phosphate <=> Indoleglycerol phosphate. 1-(2-Carboxyphenylamino)-1-deoxy-D-ribulose 5-phosphate <=> Indoleglycerol phosphate + CO2 + H2O (R03508, EC 4.1.1.48). Catalysed by indole-3-glycerol phosphate synthase: trpC (bpr_I0011).
5) Indoleglycerol phosphate <=> L-Tryptophan. L-Serine + Indoleglycerol phosphate <=> L-Tryptophan + D-Glyceraldehyde 3-phosphate + H2O (R02722, EC 4.2.1.20). Catalysed by tryptophan synthase alpha chain: trpA (bpr_I0008); tryptophan synthase beta chain: trpB1 (bpr_I0009); tryptophan synthase beta chain: trpB2 (bpr_I1140).

## Threonine biosynthesis, aspartate => homoserine => threonine (module M00018, complete in this genome)
1) L-Aspartate <=> 4-Phospho-L-aspartate. Reaction R00480 (bpr_I2440), as in step 1 of module M00527.
2) 4-Phospho-L-aspartate <=> L-Aspartate 4-semialdehyde. Reaction R02291 (asd), as in step 2 of module M00527.
3) L-Aspartate 4-semialdehyde <=> L-Homoserine. L-Homoserine + NAD+ <=> L-Aspartate 4-semialdehyde + NADH + H+ (R01773, EC 1.1.1.3). Catalysed by homoserine dehydrogenase: bpr_I2441. Alternatively: L-Homoserine + NADP+ <=> L-Aspartate 4-semialdehyde + NADPH + H+ (R01775, EC 1.1.1.3). Catalysed by homoserine dehydrogenase: bpr_I2441.
4) L-Homoserine <=> O-Phospho-L-homoserine. ATP + L-Homoserine <=> ADP + O-Phospho-L-homoserine (R01771, EC 2.7.1.39). Catalysed by phosphoserine / homoserine phosphotransferase: thrH (bpr_I1141).
5) O-Phospho-L-homoserine <=> L-Threonine. O-Phospho-L-homoserine + H2O <=> L-Threonine + Orthophosphate (R01466, EC 4.2.3.1). Catalysed by threonine synthase: thrC (bpr_I1058).

## Leucine biosynthesis, 2-oxoisovalerate => 2-oxoisocaproate (module M00432, complete in this genome)
1) 3-Methyl-2-oxobutanoic acid + Acetyl-CoA <=> alpha-Isopropylmalate. alpha-Isopropylmalate + CoA <=> Acetyl-CoA + 3-Methyl-2-oxobutanoic acid + H2O (R01213, EC 2.3.3.13). Catalysed by 2-isopropylmalate synthase: leuA (bpr_I2255).
2) alpha-Isopropylmalate <=> (2R,3S)-3-Isopropylmalate. alpha-Isopropylmalate <=> 2-Isopropylmaleate + H2O (R03968, EC 4.2.1.33). Catalysed by 3-isopropylmalate/(R)-2-methylmalate dehydratase large subunit: leuC (bpr_I1655); 3-isopropylmalate/(R)-2-methylmalate dehydratase small subunit: leuD (bpr_I1654). Then: (2R,3S)-3-Isopropylmalate <=> 2-Isopropylmaleate + H2O (R04001, EC 4.2.1.33). Catalysed by 3-isopropylmalate/(R)-2-methylmalate dehydratase large subunit: leuC; 3-isopropylmalate/(R)-2-methylmalate dehydratase small subunit: leuD.
3) (2R,3S)-3-Isopropylmalate => 4-Methyl-2-oxopentanoate. (2R,3S)-3-Isopropylmalate + NAD+ <=> (2S)-2-Isopropyl-3-oxosuccinate + NADH + H+ (R04426, EC 1.1.1.85). Catalysed by 3-isopropylmalate dehydrogenase: leuB (bpr_I1336). Then: 4-Methyl-2-oxopentanoate + CO2 <=> (2S)-2-Isopropyl-3-oxosuccinate (R01652). Non-enzymatic.

## dTDP-L-Rha biosynthesis, Glc-1P => dTDP-L-Rha (module M00793, complete in this genome)
1) D-Glucose 1-phosphate <=> dTDP-glucose. dTTP + D-Glucose 1-phosphate <=> Diphosphate + dTDP-glucose (R02328, EC 2.7.7.24). Catalysed by glucose-1-phosphate thymidylyltransferase: rfbA (bpr_I0546), bpr_I2413.
2) dTDP-glucose <=> dTDP-4-oxo-6-deoxy-D-glucose. dTDP-glucose <=> dTDP-4-oxo-6-deoxy-D-glucose + H2O (R06513, EC 4.2.1.46). Catalysed by dTDP-glucose 4,6-dehydratase: rfbB (bpr_I0545).
3) dTDP-4-oxo-6-deoxy-D-glucose <=> dTDP-4-dehydro-beta-L-rhamnose (R06514, EC 5.1.3.13). Catalysed by dTDP-4-dehydrorhamnose 3,5-epimerase: rfbC2 (bpr_I0548), rfbC1 (bpr_I1111).
4) dTDP-4-dehydro-beta-L-rhamnose <=> dTDP-L-rhamnose. dTDP-L-rhamnose + NADP+ <=> dTDP-4-dehydro-beta-L-rhamnose + NADPH + H+ (R02777, EC 1.1.1.133). Catalysed by dTDP-4-dehydrorhamnose reductase: rfbD2 (bpr_I0579), rfbD1 (bpr_I2582).

## Cysteine biosynthesis, serine => cysteine (module M00021, complete in this genome)
1) L-Serine <=> O-Acetyl-L-serine. L-Serine + Acetyl-CoA <=> O-Acetyl-L-serine + CoA (R00586, EC 2.3.1.30). Catalysed by serine O-acetyltransferase: cysE (bpr_I0888).
2) O-Acetyl-L-serine + Hydrogen sulfide <=> L-Cysteine. O-Acetyl-L-serine + Hydrogen sulfide <=> L-Cysteine + Acetate (R00897, EC 2.5.1.47). Catalysed by cysteine synthase: cysK (bpr_I1089).

## C5 isoprenoid biosynthesis, non-mevalonate pathway (module M00096, partly present)
1) D-Glyceraldehyde 3-phosphate + Pyruvate <=> 1-Deoxy-D-xylulose 5-phosphate. Pyruvate + D-Glyceraldehyde 3-phosphate <=> 1-Deoxy-D-xylulose 5-phosphate + CO2 (R05636, EC 2.2.1.7). Catalysed by 1-deoxy-D-xylulose-5-phosphate synthase: dxs (bpr_I0983).
2) 1-Deoxy-D-xylulose 5-phosphate <=> 2-C-Methyl-D-erythritol 4-phosphate. 2-C-Methyl-D-erythritol 4-phosphate + NADP+ <=> 1-Deoxy-D-xylulose 5-phosphate + NADPH + H+ (R05688, EC 1.1.1.267). Catalysed by 1-deoxy-D-xylulose-5-phosphate reductoisomerase: dxr (bpr_I0957).
3) 2-C-Methyl-D-erythritol 4-phosphate <=> 4-(Cytidine 5'-diphospho)-2-C-methyl-D-erythritol. 2-C-Methyl-D-erythritol 4-phosphate + CTP <=> 4-(Cytidine 5'-diphospho)-2-C-methyl-D-erythritol + Diphosphate (R05633, EC 2.7.7.60). Catalysed by 2-C-methyl-D-erythritol 4-phosphate cytidylyltransferase: ispD1 (bpr_I0572), ispD2 (bpr_I2512).
4) 4-(Cytidine 5'-diphospho)-2-C-methyl-D-erythritol <=> 2-Phospho-4-(cytidine 5'-diphospho)-2-C-methyl-D-erythritol. 4-(Cytidine 5'-diphospho)-2-C-methyl-D-erythritol + ATP <=> 2-Phospho-4-(cytidine 5'-diphospho)-2-C-methyl-D-erythritol + ADP (R05634, EC 2.7.1.148). Catalysed by 4-diphosphocytidyl-2-C-methyl-D-erythritol kinase: ispE (bpr_I2786).
5) 2-Phospho-4-(cytidine 5'-diphospho)-2-C-methyl-D-erythritol <=> 2-C-Methyl-D-erythritol 2,4-cyclodiphosphate. 2-Phospho-4-(cytidine 5'-diphospho)-2-C-methyl-D-erythritol <=> 2-C-Methyl-D-erythritol 2,4-cyclodiphosphate + CMP (R05637, EC 4.6.1.12). Catalysed by 2-C-methyl-D-erythritol 2,4-cyclodiphosphate synthase: ispF (bpr_I1831).
6) 2-C-Methyl-D-erythritol 2,4-cyclodiphosphate <=> 1-Hydroxy-2-methyl-2-butenyl 4-diphosphate. 2-C-Methyl-D-erythritol 2,4-cyclodiphosphate + 2 Reduced ferredoxin <=> 1-Hydroxy-2-methyl-2-butenyl 4-diphosphate + H2O + 2 Oxidized ferredoxin (R08689, EC 1.17.7.1). Catalysed by (E)-4-hydroxy-3-methylbut-2-enyl-diphosphate synthase: ispG (bpr_I0959). Alternatively: 1-Hydroxy-2-methyl-2-butenyl 4-diphosphate + H2O + Oxidized flavodoxin <=> 2-C-Methyl-D-erythritol 2,4-cyclodiphosphate + Reduced flavodoxin (R10859, EC 1.17.7.3). Catalysed by (E)-4-hydroxy-3-methylbut-2-enyl-diphosphate synthase: ispG.
7) 1-Hydroxy-2-methyl-2-butenyl 4-diphosphate <=> Isopentenyl diphosphate. 1-Hydroxy-2-methyl-2-butenyl 4-diphosphate + 2 Reduced ferredoxin + 2 H+ <=> Isopentenyl diphosphate + 2 Oxidized ferredoxin + H2O (R05884, EC 1.17.7.4). Catalysed by 4-hydroxy-3-methylbut-2-en-1-yl diphosphate reductase: ispH (bpr_I2036).
8) Isopentenyl diphosphate <=> Dimethylallyl diphosphate. Reaction R01123. No gene is listed for this step.

## Shikimate pathway, phosphoenolpyruvate + erythrose-4P => chorismate (module M00022, partly present)
1) Phosphoenolpyruvate + D-Erythrose 4-phosphate <=> 2-Dehydro-3-deoxy-D-arabino-heptonate 7-phosphate. Phosphoenolpyruvate + D-Erythrose 4-phosphate + H2O <=> 2-Dehydro-3-deoxy-D-arabino-heptonate 7-phosphate + Orthophosphate (R01826, EC 2.5.1.54). Catalysed by 3-deoxy-7-phosphoheptulonate synthase: bpr_I1246.
2) 2-Dehydro-3-deoxy-D-arabino-heptonate 7-phosphate <=> 3-Dehydroquinate. 2-Dehydro-3-deoxy-D-arabino-heptonate 7-phosphate <=> 3-Dehydroquinate + Orthophosphate (R03083, EC 4.2.3.4). Catalysed by 3-dehydroquinate synthase: aroB (bpr_I1476).
3) 3-Dehydroquinate <=> 3-Dehydroshikimate. 3-Dehydroquinate <=> 3-Dehydroshikimate + H2O (R03084, EC 4.2.1.10). Catalysed by 3-dehydroquinate dehydratase II: aroQ (bpr_I0842).
4) 3-Dehydroshikimate <=> Shikimate. Reaction R02413. No gene is listed for this step.
5) Shikimate <=> Shikimate 3-phosphate. ATP + Shikimate <=> ADP + Shikimate 3-phosphate (R02412, EC 2.7.1.71). Catalysed by shikimate kinase: aroK (bpr_I2047).
6) Shikimate 3-phosphate <=> 5-O-(1-Carboxyvinyl)-3-phosphoshikimate. Phosphoenolpyruvate + Shikimate 3-phosphate <=> Orthophosphate + 5-O-(1-Carboxyvinyl)-3-phosphoshikimate (R03460, EC 2.5.1.19). Catalysed by 3-phosphoshikimate 1-carboxyvinyltransferase: aroA (bpr_I1093).
7) 5-O-(1-Carboxyvinyl)-3-phosphoshikimate <=> Chorismate. 5-O-(1-Carboxyvinyl)-3-phosphoshikimate <=> Chorismate + Orthophosphate (R01714, EC 4.2.3.5). Catalysed by chorismate synthase: aroC (bpr_I1332).

## Ornithine-ammonia cycle (module M00978, partly present)
1) Ammonia <=> L-Glutamine. ATP + L-Glutamate + Ammonia <=> ADP + Orthophosphate + L-Glutamine (R00253, EC 6.3.1.2). Catalysed by glutamine synthetase: glnA1 (bpr_I0122), glnA2 (bpr_I2337), glnA3 (bpr_I2610).
2) L-Glutamine <=> Carbamoyl phosphate. 2 ATP + L-Glutamine + HCO3- + H2O <=> 2 ADP + Orthophosphate + L-Glutamate + Carbamoyl phosphate (R00575, EC 6.3.5.5). Catalysed by carbamoyl-phosphate synthase large subunit: carB1 (bpr_I0836), carB2 (bpr_I1679), bpr_I2540; carbamoyl-phosphate synthase small subunit: carA (bpr_I0835).
3) Carbamoyl phosphate <=> L-Citrulline. Carbamoyl phosphate + L-Ornithine <=> Orthophosphate + L-Citrulline (R01398, EC 2.1.3.3). Catalysed by ornithine carbamoyltransferase: argF (bpr_I2763).
4) L-Citrulline <=> N-(L-Arginino)succinate. ATP + L-Citrulline + L-Aspartate <=> AMP + Diphosphate + N-(L-Arginino)succinate (R01954, EC 6.3.4.5). Catalysed by argininosuccinate synthase: argG (bpr_I1814).
5) N-(L-Arginino)succinate <=> L-Arginine. N-(L-Arginino)succinate <=> Fumarate + L-Arginine (R01086, EC 4.3.2.1). Catalysed by argininosuccinate lyase: argH (bpr_I1665).
6) L-Arginine <=> CO2 + Ammonia. Reaction R13308. No gene is listed for this step.

## Trehalose biosynthesis, D-glucose-1P => trehalose (module M00565, partly present)
1) D-Glucose 1-phosphate <=> ADP-glucose. ATP + D-Glucose 1-phosphate <=> Diphosphate + ADP-glucose (R00948, EC 2.7.7.27). Catalysed by glucose-1-phosphate adenylyltransferase: glgC1 (bpr_I0290), glgD1 (bpr_I0291), glgC2 (bpr_I1045), glgD2 (bpr_I1046).
2) ADP-glucose <=> Amylose. ADP-glucose + Amylose <=> ADP + Amylose (R02421, EC 2.4.1.21). Catalysed by starch synthase: glgA (bpr_I1257).
3) Amylose <=> Starch (R02110, EC 2.4.1.18). Catalysed by 1,4-alpha-glucan branching enzyme: glgB1 (bpr_I0060), glgB2 (bpr_I1344).
4) Starch <=> Maltodextrin. Starch + n H2O <=> (n+1) Maltodextrin (R11261, EC 3.2.1.68). Catalysed by isoamylase: glgX1 (bpr_I1232), glgX2 (bpr_I1494).
5) Maltodextrin <=> 1-alpha-D-[(1->4)-alpha-D-Glucosyl](n-1)-alpha-D-glucopyranoside. Reaction R01824. No gene is listed for this step.
6) 1-alpha-D-[(1->4)-alpha-D-Glucosyl](n-1)-alpha-D-glucopyranoside <=> alpha,alpha-Trehalose. Reaction R11256. No gene is listed for this step.

## Phenylalanine biosynthesis, chorismate => phenylpyruvate => phenylalanine (module M00024, partly present)
1) Chorismate <=> Prephenate (R01715, EC 5.4.99.5). Catalysed by chorismate mutase: bpr_I2442; chorismate mutase / prephenate dehydratase: pheA (bpr_I1730).
2) Prephenate <=> Phenylpyruvate. Prephenate <=> Phenylpyruvate + H2O + CO2 (R01373, EC 4.2.1.51). Catalysed by chorismate mutase / prephenate dehydratase: pheA.
3) Phenylpyruvate <=> L-Phenylalanine. L-Phenylalanine + 2-Oxoglutarate <=> Phenylpyruvate + L-Glutamate (R00694, EC 2.6.1.1, 2.6.1.9). Catalysed by histidinol-phosphate aminotransferase: hisC; aspartate aminotransferase: bpr_I2631.

## C10-C20 isoprenoid biosynthesis, bacteria (module M00364, partly present)
1) Dimethylallyl diphosphate + Isopentenyl diphosphate <=> Geranyl diphosphate. Dimethylallyl diphosphate + Isopentenyl diphosphate <=> Diphosphate + Geranyl diphosphate (R01658, EC 2.5.1.1). Catalysed by geranylgeranyl diphosphate synthase, type II: ispA (bpr_I0982).
2) Geranyl diphosphate + Isopentenyl diphosphate <=> trans,trans-Farnesyl diphosphate. Geranyl diphosphate + Isopentenyl diphosphate <=> Diphosphate + trans,trans-Farnesyl diphosphate (R02003, EC 2.5.1.10). Catalysed by geranylgeranyl diphosphate synthase, type II: ispA.
3) trans,trans-Farnesyl diphosphate + Isopentenyl diphosphate <=> Geranylgeranyl diphosphate. trans,trans-Farnesyl diphosphate + Isopentenyl diphosphate <=> Diphosphate + Geranylgeranyl diphosphate (R02061, EC 2.5.1.29). Catalysed by geranylgeranyl diphosphate synthase, type II: ispA.

## Further reactions
  2,3-Dimethyl-5-phytylquinol <=> gamma-Tocopherol (R07502, EC 5.5.1.24). Catalysed by tocopherol cyclase: bpr_I1006.
  2-Methyl-6-phytylquinol <=> delta-Tocopherol (R07503, EC 5.5.1.24). Catalysed by tocopherol cyclase: bpr_I1006.
  6-Geranylgeranyl-2,3-dimethylbenzene-1,4-diol <=> gamma-Tocotrienol. gamma-Tocotrienol <=> 6-Geranylgeranyl-2,3-dimethylbenzene-1,4-diol (R10624, EC 5.5.1.24). Catalysed by tocopherol cyclase: bpr_I1006.
  6-Geranylgeranyl-2-methylbenzene-1,4-diol <=> delta-Tocotrienol. delta-Tocotrienol <=> 6-Geranylgeranyl-2-methylbenzene-1,4-diol (R10623, EC 5.5.1.24). Catalysed by tocopherol cyclase: bpr_I1006.
  Acetyl-CoA <=> Acetoacetyl-CoA. 2 Acetyl-CoA <=> CoA + Acetoacetyl-CoA (R00238, EC 2.3.1.9). Catalysed by acetyl-CoA C-acetyltransferase: thlA2 (bpr_I2475), thlA1 (bpr_I2488).
  L-Glutamate <=> L-Glutamyl-tRNA(Glu). tRNA(Glu) + L-Glutamate + ATP <=> L-Glutamyl-tRNA(Glu) + Diphosphate + AMP (R05578, EC 6.1.1.17). Catalysed by glutamyl-tRNA synthetase: gltX (bpr_I1497).
  2-Phosphoglycolate <=> Glycolate. 2-Phosphoglycolate + H2O <=> Glycolate + Orthophosphate (R01334, EC 3.1.3.18). Catalysed by phosphoglycolate phosphatase: bpr_I0670, bpr_I2000.
  Glycine <=> L-Serine. 5,10-Methylenetetrahydrofolate + Glycine + H2O <=> Tetrahydrofolate + L-Serine (R00945, EC 2.1.2.1). Catalysed by glycine hydroxymethyltransferase: glyA (bpr_I1796).
  Riboflavin <=> FMN. ATP + Riboflavin <=> ADP + FMN (R00549, EC 2.7.1.26). Catalysed by riboflavin kinase / FMN adenylyltransferase: ribF (bpr_I0970).
  FMN <=> FAD. ATP + FMN <=> Diphosphate + FAD (R00161, EC 2.7.7.2). Catalysed by riboflavin kinase / FMN adenylyltransferase: ribF.
  D-Fructose 6-phosphate <=> D-Mannose 6-phosphate. D-Mannose 6-phosphate <=> D-Fructose 6-phosphate (R00772, EC 5.3.1.8). Catalysed by mannose-6-phosphate isomerase: manA (bpr_III250).
  D-Mannose 1-phosphate <=> GDP-mannose. GTP + D-Mannose 1-phosphate <=> Diphosphate + GDP-mannose (R00885, EC 2.7.7.13). Catalysed by mannose-1-phosphate guanylyltransferase: bpr_I0150, bpr_I2267.
  Anthraniloyl-CoA <=> 2-Methylquinolin-4-ol. Anthraniloyl-CoA + 2 Malonyl-CoA <=> 2-Methylquinolin-4-ol + 3 CO2 + 3 CoA (R12049, EC 2.3.1.-). Catalysed by acyl carrier protein: bpr_I0250, bpr_I1264, bpr_I1575.
  Indoleglycerol phosphate <=> Indole. Indoleglycerol phosphate <=> Indole + D-Glyceraldehyde 3-phosphate (R02340, EC 4.2.1.20). Catalysed by tryptophan synthase alpha chain: trpA; tryptophan synthase beta chain: trpB1; tryptophan synthase beta chain: trpB2.
  L-Methionine <=> S-Adenosyl-L-methionine. Orthophosphate + Diphosphate + S-Adenosyl-L-methionine <=> ATP + L-Methionine + H2O (R00177, EC 2.5.1.6). Catalysed by S-adenosylmethionine synthetase: metK (bpr_I2769).
  Acetyl-CoA + Oxaloacetate <=> Citrate. Citrate + CoA <=> Acetyl-CoA + H2O + Oxaloacetate (R00351, EC 2.3.3.1, 2.3.3.3, 2.3.3.5). Catalysed by citrate synthase: citZ (bpr_I1060); citrate (Re)-synthase: bpr_I1100.
  Citrate <=> cis-Aconitate. Citrate <=> cis-Aconitate + H2O (R01325, EC 4.2.1.3). Catalysed by aconitate hydratase: acnA (bpr_I2797).
  cis-Aconitate <=> Isocitrate. Isocitrate <=> cis-Aconitate + H2O (R01900, EC 4.2.1.3). Catalysed by aconitate hydratase: acnA.
  L-Arogenate <=> L-Phenylalanine. L-Arogenate <=> L-Phenylalanine + H2O + CO2 (R00691, EC 4.2.1.51). Catalysed by chorismate mutase / prephenate dehydratase: pheA.
  trans,trans-Farnesyl diphosphate <=> di-trans,poly-cis-Undecaprenyl diphosphate. trans,trans-Farnesyl diphosphate + 8 Isopentenyl diphosphate <=> di-trans,poly-cis-Undecaprenyl diphosphate + 8 Diphosphate (R06447, EC 2.5.1.31). Catalysed by undecaprenyl diphosphate synthase: uppS (bpr_I0955).
  Acyl-carrier protein + Malonyl-CoA <=> Malonyl-[acyl-carrier protein]. Malonyl-CoA + Acyl-carrier protein <=> CoA + Malonyl-[acyl-carrier protein] (R01626, EC 2.3.1.39). Catalysed by [acyl-carrier-protein] S-malonyltransferase: fabD (bpr_I1266).
  Acetyl-CoA <=> Malonyl-CoA. ATP + Acetyl-CoA + HCO3- <=> ADP + Orthophosphate + Malonyl-CoA (R00742, EC 6.4.1.2). Catalysed by acetyl-CoA carboxylase, biotin carboxylase subunit: accC (bpr_I1271); acetyl-CoA carboxylase carboxyl transferase subunit alpha: accA (bpr_I1273); acetyl-CoA carboxylase carboxyl transferase subunit beta: accD (bpr_I1272); acetyl-CoA carboxylase biotin carboxyl carrier protein: accB (bpr_I1269).
  Acetaldehyde <=> Acetate. Acetaldehyde + NAD+ + H2O <=> Acetate + NADH + H+ (R00710, EC 1.2.1.3). Catalysed by aldehyde dehydrogenase (NAD+): bpr_I1005.
  Acetate <=> Acetyl-CoA. ATP + Acetate + CoA <=> AMP + Diphosphate + Acetyl-CoA (R00235, EC 6.2.1.1). Catalysed by acetyl-CoA synthetase: acsA (bpr_I1274).
